Chlorocyclohexane and chlorobenzene degradation in Campylobacter coli
Subsystem of 195.3313 (emmamglass/PATHGENN), a genome-scale metabolic model of Campylobacter coli. It holds 5 reactions and 1 gene.
The model file names no subsystems; reactions are grouped by the subsystem or pathway that their identifiers have in BiGG, VMH, KEGG or MetaCyc, so a group may be only a fragment of its pathway.
Gene identifiers with a prefix, such as xba:C7S18_18470, appear to be sequence matches in KEGG and can belong to other species.

1. 4-carboxymethylenebut-2-en-4-olide lactonohydrolase, EC 3.1.1.45
   trans-4-Carboxymethylenebut-2-en-4-olide + H2O ⇌ Maleylacetate + H+  (cytosol)
   Genes: xba:C7S18_18470

2. 4-Carboxymethylenebut-2-en-4-olide lactonohydrolase, EC 3.1.1.45
   4-Carboxymethylenebut-2-en-4-olide + H2O ⇌ H+ + Maleylacetate  (cytosol)
   Genes: xba:C7S18_18470

3. 4-carboxymethylenebut-2-en-4-olide lactonohydrolase, EC 3.1.1.45
   2,5-Dichloro-carboxymethylenebut-2-en-4-olide + H2O → 2,5-Dichloro-4-oxohex-2-enedioate + H+  (cytosol)
   Genes: xba:C7S18_18470

4. 2,3,5-trichlorodienelactone lactonohydrolase, EC 3.1.1.45
   2,3,5-Trichlorodienelactone + H2O → 2,3,5-Trichloromaleylacetate + H+  (cytosol)
   Genes: xba:C7S18_18470

5. Protoanemonin lactonohydrolase, EC 3.1.1.45
   Protoanemonin + H2O ⇌ cis-Acetylacrylate + H+  (cytosol)
   Genes: xba:C7S18_18470